# Cardiolipin Biosynthesis CL(12:0/i-17:0/22:0/24:0) (SMP0194457)

Organism: Homo sapiens
Category: Metabolite Pathway / Metabolic

## Description
Cardiolipin (CL) is an important component of the inner mitochondrial membrane where it constitutes about 20% of the total lipid composition. It is essential for the optimal function of numerous enzymes that are involved in mitochondrial energy metabolism (Wikipedia). Cardiolipin biosynthesis occurs mainly in the mitochondria, but there also exists an alternative synthesis route for CDP-diacylglycerol that takes place in the endoplasmic reticulum. This second route may supplement this pathway. All membrane-localized enzymes are coloured dark green in the image. First, dihydroxyacetone phosphate (or glycerone phosphate) from glycolysis is used by the cytosolic enzyme glycerol-3-phosphate dehydrogenase [NAD(+)] to synthesize sn-glycerol 3-phosphate. Second, the mitochondrial outer membrane enzyme glycerol-3-phosphate acyltransferase esterifies an acyl-group to the sn-1 position of sn-glycerol 3-phosphate to form 1-acyl-sn-glycerol 3-phosphate (lysophosphatidic acid or LPA). Third, the enzyme 1-acyl-sn-glycerol-3-phosphate acyltransferase converts LPA into phosphatidic acid (PA or 1,2-diacyl-sn-glycerol 3-phosphate) by esterifying an acyl-group to the sn-2 position of the glycerol backbone. PA is then transferred to the inner mitochondrial membrane to continue cardiolipin synthesis. Fourth, magnesium-dependent phosphatidate cytidylyltransferase catalyzes the conversion of PA into CDP-diacylglycerol. Fifth, CDP-diacylglycerol--glycerol-3-phosphate 3-phosphatidyltransferase synthesizes phosphatidylglycerophosphate (PGP). Sixth, phosphatidylglycerophosphatase and protein-tyrosine phosphatase dephosphorylates PGP to form phosphatidylglycerol (PG). Last, cardiolipin synthase catalyzes the synthesis of cardiolipin by transferring a phosphatidyl group from a second CDP-diacylglycerol to PG. It requires a divalent metal cation cofactor.

## Reactions among these elements
1. Dihydroxyacetone phosphate + NADH => Glycerol 3-phosphate + NAD; catalysed by Glycerol-3-phosphate dehydrogenase [NAD(+)], cytoplasmic (GPD1)
2. Lauroyl-CoA + Glycerol 3-phosphate => Coenzyme A + LysoPA(12:0/0:0); catalysed by Glycerol-3-phosphate acyltransferase (GPAM), glycerol-3-phosphate acyltransferase

## Proteins
Glycerol-3-phosphate dehydrogenase [NAD(+)], cytoplasmic (GPD1, P21695); 1-Acyl-sn-glycerol-3-phosphate acyltransferase epsilon (AGPAT5, Q9NUQ2); Phosphatidate cytidylyltransferase 2 (CDS2, O95674); CDP-diacylglycerol--glycerol-3-phosphate 3-phosphatidyltransferase, mitochondrial (PGS1, Q32NB8); Phosphatidylglycerophosphatase and protein-tyrosine phosphatase 1 (PTPMT1, Q8WUK0); Cardiolipin synthase (CRLS1, Q9UJA2); Glycerol-3-phosphate acyltransferase

## Genes in the diagram
GPAM

## Metabolites
CDP-DG(22:0/24:0); Coenzyme A; Cytidine monophosphate; Cytidine triphosphate; Dihydroxyacetone phosphate; Glycerol 3-phosphate; Hydrogen Ion; Isoheptadecanoyl-CoA; Lauroyl-CoA; LysoPA(12:0/0:0); NAD; NADH; PG(16:0/16:0); Phosphate; Pyrophosphate; Water

## References
PMID 16678169, PMID 21173190, PMID 22409430, PMID 16460752, PMID 24549054, PMID 7772607, PMID 14702039, PMID 17974005